AGORA2 Escherichia coli KTE179: Ubiquinone and other terpenoid-quinone biosynthesis
Organism: Escherichia coli KTE179
27 reactions and 17 genes.

- 2-Octaprenyl-3-methyl-6-methoxy-1,4-benzoquinone + NADPH + O2 -> H2O + NADP+ + 2-Octaprenyl-3-methyl-5-hydroxy-6-methoxy-1,4-benzoquinone in the cytosol. oxidoreductase (EC 1.14.13.-), encoded by 1169403.3.691_16.peg.
- S-Adenosyl-L-methionine + 2-Octaprenyl-3-methyl-5-hydroxy-6-methoxy-1,4-benzoquinone <-> S-Adenosyl-L-homocysteine + Ubiquinone-8 in the cytosol. 3-demethylubiquinone-9 3-o-methyltransferase (EC 2.1.1.64), encoded by 1169403.3.2378_11.peg or 1169403.3.2378_11.peg or 1169403.3.4753_11.peg or 1169403.3.4753_11.peg.
- S-Adenosyl-L-homocysteine + Menaquinol 7 + NADP+ -> 2-Demethylmenaquinone 7 + S-Adenosyl-L-methionine + NADPH in the cytosol. S-adenosylmethione,2-demthylmenaquinone methyltransferase (menaquinone 7), no gene assigned.
- 2-Demethylmenaquinone 7 + CO2 + NADH + Diphosphate -> 1,4-Dihydroxy-2-naphthoate + all-trans-Heptaprenyl diphosphate + NAD+ in the cytosol. 1,4-dihydroxy-2-naphthoate polyprenyltransferase (EC 2.5.1.74), no gene assigned.
- 1,4-Dihydroxy-2-naphthoate + all-trans-Octaprenyl diphosphate -> 2-Demethylmenaquinone 8 + CO2 + H+ + Diphosphate in the cytosol. 1,4-dihydroxy-2-naphthoate octaprenyltransferase, encoded by 1169403.3.4272.peg.
- 2-Demethylmenaquinone 8 + S-Adenosyl-L-methionine <-> S-Adenosyl-L-homocysteine + H+ + Menaquinone 8 in the cytosol. S-adenosylmethione:2-demthylmenaquinone methyltransferase (menaquinone 8), encoded by 1169403.3.4180.peg.
- 1,4-Dihydroxy-2-naphthoate + H+ + all-trans-Octaprenyl diphosphate -> 2-Demethylmenaquinol 8 + CO2 + Diphosphate in the cytosol. 1,4-dihydroxy-2-naphthoate octaprenyltransferase (EC 2.5.1.74), no gene assigned.
- 2-Demethylmenaquinol 8 + S-Adenosyl-L-methionine -> S-Adenosyl-L-homocysteine + H+ + Menaquinol 8 in the cytosol. S-adenosylmethione:2-demthylmenaquinole methyltransferase (menaquinone 8) (EC 2.1.1.163), no gene assigned.
- 2-Octaprenyl-3-methyl-5-hydroxy-6-methoxy-1,4-benzoquinol + S-Adenosyl-L-methionine -> S-Adenosyl-L-homocysteine + H+ + Ubiquinol-8 in the cytosol. 3-Dimethylubiquinonol 3-methyltransferase (EC 2.1.1.64), no gene assigned.
- 2-Octaprenyl-6-hydroxyphenol + S-Adenosyl-L-methionine -> 2-Octaprenyl-6-methoxyphenol + S-Adenosyl-L-homocysteine + H+ in the cytosol. 2-octaprenyl-6-hydroxyphenol methylase (EC 2.1.1.222, 2.1.1.64), encoded by 1169403.3.2378_11.peg or 1169403.3.2378_11.peg or 1169403.3.4753_11.peg or 1169403.3.4753_11.peg.
- 2-Octaprenyl-6-methoxyphenol + O2 -> 2-Octaprenyl-6-methoxy-1,4-benzoquinone + H2O in the cytosol. 2-octaprenyl-6-methoxyphenol hydroxylase (EC 1.14.13.-), encoded by 1169403.3.3155.peg.
- 2-Octaprenyl-6-methoxyphenol + 2 ATP + 3 H2O + NAD+ -> 2-Octaprenyl-6-methoxy-1,4-benzoquinol + 2 ADP + 3 H+ + NADH + 2 phosphate in the cytosol. 2-octaprenyl-6-methoxyphenol hydroxylase (anaerobic) (EC 1.14.13.-), no gene assigned.
- 2-Octaprenyl-6-methoxy-1,4-benzoquinol + S-Adenosyl-L-methionine -> 2-Octaprenyl-3-methyl-6-methoxy- 1,4-benzoquinol + S-Adenosyl-L-homocysteine + H+ in the cytosol. 2-Octaprenyl-6-methoxy-benzoquinol methylase (EC 2.1.1.201), no gene assigned.
- 2-Octaprenyl-3-methyl-6-methoxy- 1,4-benzoquinol + 2 ATP + 3 H2O + NAD+ -> 2-Octaprenyl-3-methyl-5-hydroxy-6-methoxy-1,4-benzoquinol + 2 ADP + 3 H+ + NADH + 2 phosphate in the cytosol. 2-Octaprenyl-3-methyl-6-methoxy-1,4-benzoquinol hydroxylase (anaerobic) (EC 1.14.13.-), no gene assigned.
- chorismate -> 4-hydroxybenzoate + Pyruvate in the cytosol. Chorismate pyruvate lyase (EC 4.1.3.40), encoded by 1169403.3.4390_1.peg.
- 4-hydroxybenzoate + all-trans-Octaprenyl diphosphate -> 3-Octaprenyl-4-hydroxybenzoate + Diphosphate in the cytosol. Hydroxybenzoate octaprenyltransferase (EC 2.5.1.39), encoded by 1169403.3.4391_4.peg.
- 3-Octaprenyl-4-hydroxybenzoate + H+ -> 2-Octaprenylphenol + CO2 in the cytosol. Octaprenyl-hydroxybenzoate decarboxylase (EC 4.1.1.-), encoded by 1169403.3.4188_6.peg.
- 2-Octaprenylphenol + 2 ATP + 3 H2O + NAD+ -> 2-Octaprenyl-6-hydroxyphenol + 2 ADP + 3 H+ + NADH + 2 phosphate in the cytosol. 2-Octaprenylphenol hydroxylase (anaerobic), no gene assigned.
- 2-Oxoglutarate + H+ + Isochorismate <-> 2-Succinyl-6-hydroxy-2,4-cyclohexadiene-1-carboxylate + CO2 + Pyruvate in the cytosol. 2 succinyl 6 hydroxy 2 4 cyclohexadiene 1 carboxylate synthase (EC 4.2.99.20, 2.2.1.9), no gene assigned.
- 2-Succinyl-6-hydroxy-2,4-cyclohexadiene-1-carboxylate -> H2O + o-Succinylbenzoate in the cytosol. O-succinylbenzoate-CoA synthase (EC 4.2.1.-), encoded by 1169403.3.2410.peg.
- ATP + CoA + o-Succinylbenzoate -> AMP + Diphosphate + O-Succinylbenzoyl-CoA in the cytosol. o-succinylbenzoate-CoA ligase (EC 6.2.1.26), encoded by 1169403.3.2409.peg.
- H+ + O-Succinylbenzoyl-CoA -> 1,4-Dihydroxy-2-naphthoyl-CoA + H2O in the cytosol. 1,4-dihydroxy-2-naphthoyl-CoA synthase, encoded by WKW_RS12555.
- 1,4-Dihydroxy-2-naphthoyl-CoA + H2O -> CoA + 1,4-Dihydroxy-2-naphthoate + H+ in the cytosol. 1,4-dihydroxy-2-naphthoyl-CoA hydrolase, encoded by 1169403.3.1721.peg.
- O-Succinylbenzoyl-CoA -> CoA + 1,4-Dihydroxy-2-naphthoate in the cytosol. naphthoate synthase (EC 4.1.3.36), encoded by 1169403.3.2411.peg.
- chorismate <-> Isochorismate in the cytosol. isochorismate synthase (EC 5.4.99.6), encoded by 1169403.3.2414.peg.
- 2-Oxoglutarate + H+ + Isochorismate -> 2-Succinyl-5-enolpyruvyl-6-hydroxy-3-cyclohexene-1-carboxylate + CO2 in the cytosol. 2-succinyl-5-enolpyruvyl-6-hydroxy-3-cyclohexene-1-carboxylic-acid synthase (EC 2.2.1.9), encoded by 1169403.3.2413.peg.
- 2-Succinyl-5-enolpyruvyl-6-hydroxy-3-cyclohexene-1-carboxylate -> 2-Succinyl-6-hydroxy-2,4-cyclohexadiene-1-carboxylate + Pyruvate in the cytosol. 2-succinyl-6-hydroxy-2,4-cyclohexadiene-1-carboxylate synthase (EC 4.2.99.20), encoded by 1169403.3.2412.peg.

Genes: 1169403.3.691_16.peg, 1169403.3.3155.peg, 1169403.3.4180.peg, 1169403.3.4390_1.peg, 1169403.3.4272.peg, WKW_RS12555, 1169403.3.2378_11.peg, 1169403.3.4753_11.peg, 1169403.3.4391_4.peg, 1169403.3.2414.peg, 1169403.3.1721.peg, 1169403.3.2411.peg, 1169403.3.4188_6.peg, 1169403.3.2413.peg, 1169403.3.2412.peg, 1169403.3.2409.peg, 1169403.3.2410.peg